Cardiolipin Biosynthesis CL(10:0/i-12:0/20:0/i-24:0) (SMP0180311, PW182003)

Organism: Homo sapiens
Category: Metabolic

Description:
Cardiolipin (CL) is an important component of the inner mitochondrial membrane where it constitutes about 20% of the total lipid composition. It is essential for the optimal function of numerous enzymes that are involved in mitochondrial energy metabolism (Wikipedia). Cardiolipin biosynthesis occurs mainly in the mitochondria, but there also exists an alternative synthesis route for CDP-diacylglycerol that takes place in the endoplasmic reticulum. This second route may supplement this pathway. All membrane-localized enzymes are coloured dark green in the image. First, dihydroxyacetone phosphate (or glycerone phosphate) from glycolysis is used by the cytosolic enzyme glycerol-3-phosphate dehydrogenase [NAD(+)] to synthesize sn-glycerol 3-phosphate. Second, the mitochondrial outer membrane enzyme glycerol-3-phosphate acyltransferase esterifies an acyl-group to the sn-1 position of sn-glycerol 3-phosphate to form 1-acyl-sn-glycerol 3-phosphate (lysophosphatidic acid or LPA). Third, the enzyme 1-acyl-sn-glycerol-3-phosphate acyltransferase converts LPA into phosphatidic acid (PA or 1,2-diacyl-sn-glycerol 3-phosphate) by esterifying an acyl-group to the sn-2 position of the glycerol backbone. PA is then transferred to the inner mitochondrial membrane to continue cardiolipin synthesis. Fourth, magnesium-dependent phosphatidate cytidylyltransferase catalyzes the conversion of PA into CDP-diacylglycerol. Fifth, CDP-diacylglycerol--glycerol-3-phosphate 3-phosphatidyltransferase synthesizes phosphatidylglycerophosphate (PGP). Sixth, phosphatidylglycerophosphatase and protein-tyrosine phosphatase dephosphorylates PGP to form phosphatidylglycerol (PG). Last, cardiolipin synthase catalyzes the synthesis of cardiolipin by transferring a phosphatidyl group from a second CDP-diacylglycerol to PG. It requires a divalent metal cation cofactor.

References:
PMID 16678169, PMID 21173190, PMID 22409430, PMID 18238778, PMID 24549054, PMID 7772607, PMID 14702039, PMID 17974005